Lysine biosynthesis in an organism or community that the file does not name
Subsystem of 2014_05_23_models_and_deads (marichards/methanococcus), a genome-scale metabolic model of an organism or community that the file does not name. It holds 8 reactions and 5 genes.
The model file names no subsystems; reactions are grouped by the subsystem or pathway that their identifiers have in BiGG, VMH, KEGG or MetaCyc, so a group may be only a fragment of its pathway.

reaction | equation | compartment | EC | gene rule | PMID
rxn02929_c0: 2,3,4,5-Tetrahydrodipicolinate:NADP+ oxidoreductase | H + NADPH + Dihydrodipicolinate → NADP + tetrahydrodipicolinate | cytosol | 1.3.1.26 | mmp0923 | -
rxn03030_c0: Acetyl-CoA:L-2,3,4,5-tetrahydrodipicolinate N2-acetyltransferase | Acetyl-CoA + H2O + tetrahydrodipicolinate → CoA + L-2-Acetamido-6-oxopimelate | cytosol | 2.3.1.89 | mmp0350 | -
rxn03086_c0: Acetyl-L,L-diaminopimelate aminotransferase | L-Glutamate + L-2-Acetamido-6-oxopimelate → 2-Oxoglutarate + N-acetyl-LL-2_6-diaminopimelate | cytosol | 2.6.1.- | mmp1072 | -
rxn01972_c0: N6-Acetyl-LL-2,6-diaminoheptanedioate amidohydrolase | H2O + N-acetyl-LL-2_6-diaminopimelate → Acetate + LL-2_6-Diaminopimelate | cytosol | 3.5.1.47 | - | -
rxn01974_c0: LL-2,6-Diaminoheptanedioate 2-epimerase | LL-2_6-Diaminopimelate ⇌ meso-2_6-Diaminopimelate | cytosol | 5.1.1.7 | mmp0917 | -
rxn00313_c0: meso-2,6-Diaminoheptanedioate carboxy-lyase | H + meso-2_6-Diaminopimelate → CO2 + L-Lysine | cytosol | 4.1.1.20 | mmp1200 | -
rxn02011_c0: UDP-N-acetylmuramoyl-L-alanyl-D-glutamate:meso-2,6- | ATP + meso-2_6-Diaminopimelate + UDP-N-acetylmuramoyl-L-alanyl-D-glutamate → H + Phosphate + ADP + UDP-N-acetylmuramoyl-L-alanyl-D-gamma-glutamyl-meso-2-6-diaminopimelate | cytosol | 6.3.2.13 | - | -
rxn03164_c0: UDP-N-acetylmuramoyl-L-alanyl-D-glutamyl-meso-2,6- | ATP + UDP-N-acetylmuramoyl-L-alanyl-D-gamma-glutamyl-meso-2-6-diaminopimelate + Ala-Ala → H + Phosphate + ADP + UDP-N-acetylmuramoyl-L-alanyl-D-glutamyl-6-carboxy-L-lysyl-D-alanyl-_D-alanine | cytosol | 6.3.2.10, 6.3.2.15 | - | -